One subsystem of AGORA2 Helicobacter pylori Hp P 1b, a genome-scale metabolic model of Helicobacter pylori Hp P 1b, version 2.01: 31 reactions and 21 genes.
Reactions are grouped by the subsystem they have in other AGORA2 strains.

1. 3-deoxy-D-manno-octulosonic-acid 8-phosphate synthease, reversible, EC 2.5.1.55
   D-Arabinose 5-phosphate + Water + Phosphoenolpyruvate <-> 3-Deoxy-D-manno-octulosonate 8-phosphate + hydrogenphosphate  (cytoplasm)
   Genes: AYS57_RS01070

2. 3-deoxy-manno-octulosonate-8-phosphatase, EC 3.1.3.45
   Water + 3-Deoxy-D-manno-octulosonate 8-phosphate -> 3-Deoxy-D-manno-2-octulosonate + hydrogenphosphate  (cytoplasm)
   Genes: AYS57_RS00960 or WP_000593724.1

3. 3-deoxy-manno-octulosonate cytidylyltransferase, EC 2.7.7.38
   CTP + 3-Deoxy-D-manno-2-octulosonate -> CMP-3-deoxy-D-manno-octulosonate + Diphosphate  (cytoplasm)
   Genes: AYS57_RS02340 or AYS57_RS02255 or AYS57_RS08020 or WP_000656954.1

4. 3-deoxy-D-manno-octulosonic acid transferase, EC 2.4.99.13
   CMP-3-deoxy-D-manno-octulosonate + KDO-lipid IV(A) <-> CMP + proton + KDO(2)-lipid IV(A)  (cytoplasm)

5. Endotoxin Synthesis (lauroyl transferase), EC 2.3.1.-
   Dodecanoyl-ACP (n-C12:0ACP) + KDO(2)-lipid IV(A) -> acyl carrier protein + KDO(2)-lipid IV(A) with laurate  (cytoplasm)
   Genes: AYS57_RS02590

6. Endotoxin Synthesis (myristoyl transferase), EC 2.3.1.-
   KDO(2)-lipid IV(A) with laurate + Myristoyl-ACP (n-C14:0ACP) -> acyl carrier protein + KDO(2)-lipid (A)  (cytoplasm)

7. heptosyltransferase I (LPS core synthesis), EC 2.4.1.-
   ADP-L-glycero-D-manno-heptose + KDO(2)-lipid (A) -> ADP + proton + heptosyl-kdo2-lipidA  (cytoplasm)
   Genes: WP_000684651.1 or AYS57_RS02585

8. heptosyltransferase II (LPS core synthesis), EC 2.4.1.-
   ADP-L-glycero-D-manno-heptose + heptosyl-kdo2-lipidA -> ADP + proton + heptosyl-heptosyl-kdo2-lipidA  (cytoplasm)
   Genes: AYS57_RS07010 or AYS57_RS07515

9. LPS heptose kinase I (LPS core synthesis), EC 2.7.1.166
   ATP + heptosyl-heptosyl-kdo2-lipidA -> ADP + proton + phospho-heptosyl-heptosyl-kdo2-lipidA  (cytoplasm)

10. heptosyltransferase III (LPS core synthesis), EC 2.4.1.-
   ADP-L-glycero-D-manno-heptose + phospho-heptosyl-heptosyl-kdo2-lipidA -> ADP + proton + heptosyl-phospho-heptosyl-heptosyl-kdo2-lipidA  (cytoplasm)

11. LPS heptose kinase II (LPS core synthesis), EC 2.7.1.167
   ATP + heptosyl-phospho-heptosyl-heptosyl-kdo2-lipidA -> ADP + proton + phospho-heptosyl-phospho-heptosyl-heptosyl-kdo2-lipidA  (cytoplasm)

12. 3-deoxy-D-manno-octulosonic acid transferase III (LPS core biosynthesis), EC 2.4.99.12
   CMP-3-deoxy-D-manno-octulosonate + phospho-heptosyl-phospho-heptosyl-heptosyl-kdo2-lipidA -> CMP + proton + kdo-phospho-heptosyl-phospho-heptosyl-heptosyl-kdo2-lipidA  (cytoplasm)

13. rhamnosyltransferase I (LPS core biosynthesis), EC 2.4.1.-
   dTDP-L-rhamnose + kdo-phospho-heptosyl-phospho-heptosyl-heptosyl-kdo2-lipidA -> dTDP + proton + inner core oligosaccharide lipid A (E coli)  (cytoplasm)

14. glucosyltransferase I (LPS core synthesis), EC 2.4.1.-
   inner core oligosaccharide lipid A (E coli) + UDPglucose -> glucosyl-inner core oligosaccharide lipid A + proton + UDP  (cytoplasm)

15. galactosyltransferase I (LPS core synthesis), EC 2.4.1.-
   glucosyl-inner core oligosaccharide lipid A + UDPglucose -> galactosyl-glucosyl-inner core oligosaccharide lipid A + proton + UDP  (cytoplasm)

16. glucosyltransferase II (LPS core synthesis), EC 2.4.1.-
   galactosyl-glucosyl-inner core oligosaccharide lipid A + UDPglucose -> glucosyl-galactosyl-glucosyl-inner core oligosaccharide lipid A + proton + UDP  (cytoplasm)

17. glucosyltransferase III (LPS core synthesis), EC 2.4.1.-
   glucosyl-galactosyl-glucosyl-inner core oligosaccharide lipid A + UDPglucose -> glucosyl-glucosyl-galactosyl-glucosyl-inner core oligosaccharide lipid A + proton + UDP  (cytoplasm)

18. heptosyltransferase IV (LPS core synthesis), EC 2.4.1.56
   ADP-L-glycero-D-manno-heptose + glucosyl-glucosyl-galactosyl-glucosyl-inner core oligosaccharide lipid A -> ADP + core oligosaccharide lipid A + proton  (cytoplasm)

19. 3-deoxy-D-manno-octulosonic acid transferase, EC 2.4.99.12
   CMP-3-deoxy-D-manno-octulosonate + 2,3,23-Tetrakis(beta-hydroxymyristoyl)-D-glucosaminyl-1,6-beta-D-glucosamine 1,4-bisphosphate -> CMP + proton + KDO-lipid IV(A)  (cytoplasm)

20. 3-Deoxy-D-manno-octulosonate synthase, EC 4.1.2.23
   D-Arabinose + Pyruvate -> 3-Deoxy-D-manno-2-octulosonate  (cytoplasm)

21. sedoheptulose 7-phosphate isomerase (reversible), EC 5.3.1.-
   Sedoheptulose 7-phosphate <-> D-Glycero-D-manno-heptose 7-phosphate  (cytoplasm)

22. D-glycero-D-manno-heptose 7-phosphate kinase, EC 2.7.1.167, 2.7.7.70
   ATP + D-Glycero-D-manno-heptose 7-phosphate -> ADP + D-Glycero-D-manno-heptose 1,7-bisphosphate + proton  (cytoplasm)

23. D-glycero-D-manno-heptose 1,7-bisphosphate phosphatase, EC 3.1.3.82, 3.1.3.83
   D-Glycero-D-manno-heptose 1,7-bisphosphate + Water -> D-Glycero-D-manno-heptose 1-phosphate + hydrogenphosphate  (cytoplasm)
   Genes: AYS57_RS05620

24. D-glycero-D-manno-hepose 1-phosphate adenyltransferase, EC 2.7.1.167, 2.7.7.70
   ATP + D-Glycero-D-manno-heptose 1-phosphate + proton -> ADP-D-glycero-D-manno-heptose + Diphosphate  (cytoplasm)

25. ADP-D-glycero-D-manno-heptose epimerase, EC 5.1.3.20
   ADP-D-glycero-D-manno-heptose -> ADP-L-glycero-D-manno-heptose  (cytoplasm)
   Genes: AYS57_RS05615

26. dTDP-4-dehydrorhamnose reductase, reversible, EC 1.1.1.133
   dTDP-4-dehydro-6-deoxy-L-mannose(2-) + proton + Nicotinamide adenine dinucleotide phosphate - reduced <-> dTDP-L-rhamnose + Nicotinamide adenine dinucleotide phosphate  (cytoplasm)

27. UDP-3-O-acetylglucosamine deacetylase, EC 3.5.1.108
   Water + UDP-3-O-(3-hydroxytetradecanoyl)-N-acetylglucosamine -> Acetate + UDP-3-O-(3-hydroxytetradecanoyl)-D-glucosamine  (cytoplasm)
   Genes: WP_000815281.1 or AYS57_RS03160

28. UDP-3-O-(3-hydroxymyristoyl)glucosamine acyltransferase, EC 2.3.1.191
   (R)-3-Hydroxytetradecanoyl-[acyl-carrier protein] + UDP-3-O-(3-hydroxytetradecanoyl)-D-glucosamine -> acyl carrier protein + proton + UDP-2,3-bis(3-hydroxytetradecanoyl)glucosamine  (cytoplasm)
   Genes: AYS57_RS02040

29. Lipid A disaccaride synthase, EC 2.4.1.182
   2,3-Bis(3-hydroxytetradecanoyl)-beta-D-glucosaminyl 1-phosphate + UDP-2,3-bis(3-hydroxytetradecanoyl)glucosamine -> proton + Lipid A Disaccharide + UDP  (cytoplasm)
   Genes: WP_001142287.1 or AYS57_RS05655

30. Tetraacyldisaccharide 4kinase, EC 2.7.1.130
   ATP + Lipid A Disaccharide -> ADP + proton + 2,3,23-Tetrakis(beta-hydroxymyristoyl)-D-glucosaminyl-1,6-beta-D-glucosamine 1,4-bisphosphate  (cytoplasm)
   Genes: AYS57_RS02840 or WP_000833907.1

31. UDP-sugar hydrolase, EC 3.6.1.45
   Water + UDP-2,3-bis(3-hydroxytetradecanoyl)glucosamine -> 2 proton + 2,3-Bis(3-hydroxytetradecanoyl)-beta-D-glucosaminyl 1-phosphate + UMP  (cytoplasm)

Subsystem: Lipopolysaccharide biosynthesis